A KEGG organism pathway
Organism: Streptococcus orisratti subsp. futianensis FT1-55
Genes are placed on KEGG's reference pathway by orthology. The organism may not use every step.
Only part of this genome's gene assignments is listed here.

Reactions
Pyruvate => (S)-2-Acetolactate. (S)-2-Acetolactate + CO2 <=> 2 Pyruvate (R00226, EC 2.2.1.6). Catalysed by acetolactate synthase I/III small subunit: ilvN (ACOX92_03485).
2-Oxobutanoate => (S)-2-Aceto-2-hydroxybutanoate. Pyruvate + 2-Oxobutanoate <=> (S)-2-Aceto-2-hydroxybutanoate + CO2 (R08648, EC 2.2.1.6). Catalysed by acetolactate synthase I/III small subunit: ilvN.
(2S,4S)-4-Hydroxy-2,3,4,5-tetrahydrodipicolinate => 2,3,4,5-Tetrahydrodipicolinate. 2,3,4,5-Tetrahydrodipicolinate + NAD+ + H2O <=> (2S,4S)-4-Hydroxy-2,3,4,5-tetrahydrodipicolinate + NADH + H+ (R04198, EC 1.17.1.8). Catalysed by 4-hydroxy-tetrahydrodipicolinate reductase: dapB (ACOX92_06515).
(2S,4S)-4-Hydroxy-2,3,4,5-tetrahydrodipicolinate => 2,3,4,5-Tetrahydrodipicolinate. 2,3,4,5-Tetrahydrodipicolinate + NADP+ + H2O <=> (2S,4S)-4-Hydroxy-2,3,4,5-tetrahydrodipicolinate + NADPH + H+ (R04199, EC 1.17.1.8). Catalysed by 4-hydroxy-tetrahydrodipicolinate reductase: dapB.
2,3,4,5-Tetrahydrodipicolinate => N-Succinyl-2-L-amino-6-oxoheptanedioate. Succinyl-CoA + 2,3,4,5-Tetrahydrodipicolinate + H2O <=> CoA + N-Succinyl-2-L-amino-6-oxoheptanedioate (R04365, EC 2.3.1.117). Catalysed by 2,3,4,5-tetrahydropyridine-2,6-dicarboxylate N-succinyltransferase: dapD (ACOX92_08980).
N-Acetyl-L-glutamate 5-phosphate => N-Acetyl-L-glutamate 5-semialdehyde. N-Acetyl-L-glutamate 5-semialdehyde + Orthophosphate + NADP+ <=> N-Acetyl-L-glutamate 5-phosphate + NADPH + H+ (R03443, EC 1.2.1.38). Catalysed by N-acetyl-gamma-glutamyl-phosphate reductase: argC (ACOX92_10545).
2-Dehydro-3-deoxy-D-arabino-heptonate 7-phosphate => 3-Dehydroquinate. 2-Dehydro-3-deoxy-D-arabino-heptonate 7-phosphate <=> 3-Dehydroquinate + Orthophosphate (R03083, EC 4.2.3.4). Catalysed by 3-dehydroquinate synthase: aroB (ACOX92_06590).
Glycerone phosphate <=> D-Glyceraldehyde 3-phosphate. D-Glyceraldehyde 3-phosphate <=> Glycerone phosphate (R01015, EC 5.3.1.1). Catalysed by triosephosphate isomerase (TIM): tpiA (ACOX92_00520).
Phosphoenolpyruvate => Pyruvate. ATP + Pyruvate <=> ADP + Phosphoenolpyruvate (R00200, EC 2.7.1.40). Catalysed by pyruvate kinase: pyk (ACOX92_07340).
L-Threonine => 2-Oxobutanoate. L-Threonine <=> 2-Oxobutanoate + Ammonia (R00996, EC 4.3.1.19). Catalysed by threonine dehydratase: ilvA (ACOX92_03495).
L-Methionine => S-Adenosyl-L-methionine. Orthophosphate + Diphosphate + S-Adenosyl-L-methionine <=> ATP + L-Methionine + H2O (R00177, EC 2.5.1.6). Catalysed by S-adenosylmethionine synthetase: metK (ACOX92_07225).
D-Fructose 6-phosphate <=> D-Fructose 1,6-bisphosphate. ATP + D-Fructose 6-phosphate <=> ADP + D-Fructose 1,6-bisphosphate (R00756, EC 2.7.1.11). Catalysed by 6-phosphofructokinase 1: pfkA (ACOX92_07345).
Citrate <=> Isocitrate (R01324, EC 4.2.1.3). Catalysed by aconitate hydratase A / 2-methylisocitrate dehydratase: acnA (ACOX92_10580).
L-Glutamine => L-Glutamate. 2 L-Glutamate + NADP+ <=> L-Glutamine + 2-Oxoglutarate + NADPH + H+ (R00114, EC 1.4.1.13). Catalysed by glutamate synthase (NADPH) large chain: gltB (ACOX92_06935).
L-Serine => Pyruvate. L-Serine <=> Pyruvate + Ammonia (R00220, EC 4.3.1.19). Catalysed by threonine dehydratase: ilvA.

The pathway described above: Biosynthesis of amino acids - Streptococcus orisratti subsp. futianensis FT1-55
KEGG pathway sori01230
Class: Pathway map

This map presents a modular architecture of the biosynthesis pathways of twenty amino acids, which may be viewed as consisting of the core part and its extensions. The core part is the KEGG module for conversion of three-carbon compounds from glyceraldehyde-3P to pyruvate, together with the pathways around serine and glycine. This KEGG module is the most conserved one in the KEGG MODULE database and is found in almost all the completely sequenced genomes. The extensions are the pathways containing the reaction modules RM001, RM033, RM032, and RM002 for biosynthesis of branched-chain amino acids (left) and basic amino acids (bottom), and the pathways for biosynthesis of histidine and aromatic amino acids (top right). It is interesting to note that the so-called essential amino acids that cannot be synthesized in human and other organisms generally appear in these extensions. Furthermore, the bottom extension of basic amino acids appears to be most divergent containing multiple pathways for lysine biosynthesis and multiple gene sets for arginine biosynthesis.

Modules complete in this genome
Isoleucine biosynthesis, threonine => 2-oxobutanoate => isoleucine (M00570)
